# Peroxisome - Mannheimia pernigra ZY170218
KEGG pathway mann04146
Organism: Mannheimia pernigra ZY170218 (Prokaryotes > Bacteria > other Gammaproteobacteria > Mannheimia)
The steps and any description are KEGG's general ones. This genome's genes are matched to them by orthology.
Only part of this genome's gene assignments is listed here.
Class: Cellular Processes > Transport and catabolism

Peroxisomes are essential organelles that play a key role in redox signalling and lipid homeostasis. They contribute to many crucial metabolic processes such as fatty acid oxidation, biosynthesis of ether lipids and free radical detoxification. The biogenesis of peroxisomes starts with the early peroxins PEX3, PEX16 and PEX19 and proceeds via several steps. The import of membrane proteins into peroxisomes needs PEX19 for recognition, targeting and insertion via docking at PEX3. Matrix proteins in the cytosol are recognized by peroxisomal targeting signals (PTS) and transported to the docking complex at the peroxisomal membrane. Peroxisomes' deficiencies lead to severe and often fatal inherited peroxisomal disorders (PD). PDs are usually classified in two groups. The first group is disorders of peroxisome biogenesis which include Zellweger syndrome, and the second group is single peroxisomal enzyme deficiencies.

Genes:
- GM695_07705: NADP-dependent isocitrate dehydrogenase [K00031; EC 1.1.1.42]
- fadD (GM695_05785): long-chain-fatty-acid--CoA ligase FadD [K01897; EC 6.2.1.3]
- nudC (GM695_09975): NAD(+) diphosphatase [K03426; EC 3.6.1.22]
- GM695_03280: catalase [K03781; EC 1.11.1.6]
- sodA (GM695_10085): superoxide dismutase [Mn] [K04564; EC 1.15.1.1]
- GM695_09115: superoxide dismutase [K04565; EC 1.15.1.1]
